AGORA2 Staphylococcus epidermidis AU12 03: Selenoamino acid metabolism
Organism: Staphylococcus epidermidis AU12 03
4 reactions and 7 genes.

- Water + selenomethionine <-> 2-Oxobutanoate + Methaneselenol + Ammonium in the cytosol. Cystathionine Gamma-Lyase (EC 4.4.1.1), encoded by 1220510.3.1822.peg.
- Water + Se-Adenosylselenohomocysteine -> Adenosine + Selenohomocysteine in the cytosol. Se-Adenosylselenohomocysteine Hydrolase (EC 3.3.1.1), encoded by WP_001830406.1.
- Selenohomocysteine + L-serine -> Water + Selenocystathionine in the cytosol. Selanocystathionine Beta-Synthase (EC 4.2.1.22), encoded by B440_RS02235.
- Selenophosphate + L-Seryl-tRNA(Sec) -> proton + hydrogenphosphate + L-Selenocysteinyl-tRNA(Sec) in the cytosol. selenocysteine synthase (EC 2.9.1.1), encoded by EQW00_RS02575 or EQW00_RS09830 or WP_001829394.1 or B440_RS06605.